One subsystem of gapfilled (petemeng/metagenomics-best-practices), a genome-scale metabolic model of an organism or community that the file does not name: 8 reactions and 5 genes.
The model file names no subsystems; reactions are grouped by the subsystem or pathway that their identifiers have in BiGG, VMH, KEGG or MetaCyc, so a group may be only a fragment of its pathway.

- Trans-2-Methylbut-2-enoyl-CoA + H2O → (S)-3-Hydroxy-2-methylbutyryl-CoA in the cytosol. 2 Methylprop 2 enoyl CoA  2 Methylbut 2 enoyl CoA (EC 4.2.1.17), encoded by SGB_021__k141_42713_11.
- (S)-3-Hydroxy-2-methylbutyryl-CoA + NAD+ ⇌ 2-Methyl-3-acetoacetyl-CoA + H+ + NADH in the cytosol. 3 hydroxyacyl CoA dehydrogenase  2 Methylacetoacetyl CoA (EC 1.1.1.178, 1.1.1.35), encoded by SGB_021__k141_25422_3 or SGB_021__k141_41678_8.
- 2-Methyl-3-acetoacetyl-CoA + CoA → Acetyl-CoA + Propanoyl-CoA in the cytosol. 2-Methylacetyl-CoA thiolase (EC 2.3.1.16, 2.3.1.9), no gene assigned.
- 4-Methyl-2-oxopentanoate + CoA + NAD+ ⇌ CO2 + Isovaleryl-CoA + NADH in the cytosol. 2-oxoisovalerate dehydrogenase (acylating; 4-methyl-2-oxopentaoate) (EC 1.2.1.25), encoded by SGB_021__k141_10811_36 or SGB_021__k141_29315_4.
- 3-Methyl-2-oxobutanoate + CoA + NAD+ → CO2 + Isobutyryl-CoA + NADH in the cytosol. 2-oxoisovalerate dehydrogenase (acylating; 3-methyl-2-oxobutanoate) (EC 1.2.1.25), encoded by SGB_021__k141_10811_36 or SGB_021__k141_29315_4.
- FAD + Isobutyryl-CoA ⇌ 2-Methylprop-2-enoyl-CoA + FADH2 in the cytosol. R02661, no gene assigned.
- 2-Methylprop-2-enoyl-CoA + H2O → (S)-3-Hydroxyisobutyryl-CoA in the cytosol. 3-hydroxyacyl-CoA dehydratase (3-hydroxyisobutyryl-CoA) (mitochondria) (EC 4.2.1.17), encoded by SGB_021__k141_42713_11.
- (S)-3-Methyl-2-oxopentanoate + CoA + NAD+ → 2-Methylbutanoyl-CoA + CO2 + NADH in the cytosol. 2-oxoisovalerate dehydrogenase (acylating; 3-methyl-2-oxopentanoate) (EC 1.2.1.25), encoded by SGB_021__k141_10811_36 or SGB_021__k141_29315_4.

Subsystem: Valine, leucine and isoleucine degradation